One subsystem of EMBL GEMs Ruminococcus gauvreauii DSM 19829, a genome-scale metabolic model of Ruminococcus gauvreauii DSM 19829: 26 reactions and 22 genes.
The model file names no subsystems; reactions are grouped by the subsystem or pathway that their identifiers have in BiGG, VMH, KEGG or MetaCyc, so a group may be only a fragment of its pathway.

- N2-Acetyl-L-ornithine + H2O -> Acetate + Ornithine in the cytosol. Acetylornithine deacetylase (EC 3.5.1.16), no gene assigned.
- Carbamoyl phosphate + Ornithine <-> L-Citrulline + H+ + Phosphate in the cytosol. Ornithine carbamoyltransferase (EC 2.1.3.3), encoded by WP_028527760.1.
- L-Aspartate + ATP + L-Citrulline -> AMP + N(omega)-(L-Arginino)succinate + H+ + Diphosphate in the cytosol. Argininosuccinate synthase (EC 6.3.4.5), encoded by WP_028528156.1 or WP_028529855.1.
- N(omega)-(L-Arginino)succinate <-> L-Arginine + Fumarate in the cytosol. Argininosuccinate lyase (EC 4.3.2.1), encoded by WP_028529855.1.
- L-Arginine + H+ -> Agmatine + CO2 in the cytosol. Arginine decarboxylase (EC 4.1.1.19), encoded by WP_028529469.1.
- H+ + Ornithine -> CO2 + Putrescine in the cytosol. Ornithine Decarboxylase (EC 4.1.1.17), encoded by WP_028529469.1.
- 2-Oxoglutarate + Putrescine -> 4-Aminobutanal + L-Glutamate in the cytosol. Putrescine Transaminase (EC 2.6.1.82), encoded by WP_028528421.1.
- 4-Aminobutanal + H2O + Nicotinamide adenine dinucleotide -> 4-Aminobutanoate + 2 H+ + Nicotinamide adenine dinucleotide - reduced in the cytosol. Aminobutyraldehyde dehydrogenase (EC 1.2.1.3), encoded by WP_028529006.1 or WP_083963324.1.
- 4-Aminobutanoate + 2-Oxoglutarate -> L-Glutamate + Succinic semialdehyde in the cytosol. 4-aminobutyrate transaminase (EC 2.6.1.19), encoded by WP_028528421.1 or WP_028528996.1.
- Acetyl-CoA + L-Glutamate -> N-Acetyl-L-glutamate + Coenzyme A + H+ in the cytosol. N-acetylglutamate synthase (EC 2.3.1.1), encoded by WP_028528158.1.
- N-Acetyl-L-glutamate + ATP -> N-Acetyl-L-glutamyl 5-phosphate + ADP in the cytosol. Acetylglutamate kinase (EC 2.7.2.8), encoded by WP_028528159.1.
- N-Acetyl-L-glutamate 5-semialdehyde + Nicotinamide adenine dinucleotide phosphate + Phosphate <-> N-Acetyl-L-glutamyl 5-phosphate + H+ + Nicotinamide adenine dinucleotide phosphate - reduced in the cytosol. N-acetyl-g-glutamyl-phosphate reductase (EC 1.2.1.38), encoded by WP_028528157.1.
- N2-Acetyl-L-ornithine + 2-Oxoglutarate <-> N-Acetyl-L-glutamate 5-semialdehyde + L-Glutamate in the cytosol. Acetylornithine transaminase (EC 2.6.1.11), encoded by WP_028528160.1.
- ATP + L-Glutamate -> ADP + L-Glutamate 5-phosphate in the cytosol. Glutamate 5-kinase (EC 2.7.2.11), encoded by WP_028529737.1.
- L-Glutamate 5-phosphate + H+ + Nicotinamide adenine dinucleotide phosphate - reduced -> L-Glutamate 5-semialdehyde + Nicotinamide adenine dinucleotide phosphate + Phosphate in the cytosol. Glutamate-5-semialdehyde dehydrogenase (EC 1.2.1.41), encoded by WP_028529740.1.
- L-Glutamate 5-semialdehyde -> 1-Pyrroline-5-carboxylate + H+ + H2O in the cytosol. L-glutamate 5-semialdehyde dehydratase (spontaneous), spontaneous (no gene).
- 1-Pyrroline-5-carboxylate + 2 H+ + Nicotinamide adenine dinucleotide phosphate - reduced -> Nicotinamide adenine dinucleotide phosphate + L-Proline in the cytosol. Pyrroline-5-carboxylate reductase (EC 1.5.1.2), encoded by WP_028530478.1.
- 1-Pyrroline-5-carboxylate + 2 H+ + Nicotinamide adenine dinucleotide - reduced -> Nicotinamide adenine dinucleotide + L-Proline in the cytosol. Pyrroline-5-carboxylate reductase(nadh) (EC 1.5.99.8), encoded by WP_028530478.1.
- H+ + Nicotinamide adenine dinucleotide - reduced + Succinic semialdehyde <-> Gamma-hydroxybutyrate + Nicotinamide adenine dinucleotide in the cytosol. Gamma-hydroxybutyrate dehydrogenase (NADH) (EC 1.1.1.61), no gene assigned.
- H2O + Nicotinamide adenine dinucleotide + Succinic semialdehyde -> 2 H+ + Nicotinamide adenine dinucleotide - reduced + Succinate in the cytosol. Succinate-semialdehyde dehydrogenase (NAD) (EC 1.2.1.24), encoded by WP_028527568.1.
- H2O + Nicotinamide adenine dinucleotide phosphate + Succinic semialdehyde -> 2 H+ + Nicotinamide adenine dinucleotide phosphate - reduced + Succinate in the cytosol. Succinate-semialdehyde dehydrogenase (NADP) (EC 1.2.1.79), encoded by WP_028527568.1 or WP_028529910.1 or WP_044983204.1.
- S-Adenosylmethioninamine + Putrescine -> 5-Methylthioadenosine + H+ + Spermidine in the cytosol. Spermidine synthase (EC 2.5.1.16), encoded by WP_028529470.1.
- 5-Methylthioadenosine + H2O -> 5-Methylthio-D-ribose + Adenine in the cytosol. Methylthioadenosine nucleosidase (EC 3.2.2.9), encoded by WP_028530402.1.
- 2-Oxoglutarate + Ornithine -> L-Glutamate + L-Glutamate 5-semialdehyde in the cytosol. Ornithine transaminase (EC 2.6.1.13), encoded by WP_028528160.1.
- S-Adenosyl-L-methionine + H+ -> S-Adenosylmethioninamine + CO2 in the cytosol. Adenosylmethionine decarboxylase (EC 4.1.1.50), no gene assigned.
- 2 ATP + L-Glutamine + H2O + Bicarbonate -> 2 ADP + Carbamoyl phosphate + L-Glutamate + 2 H+ + Phosphate in the cytosol. Carbamoyl-phosphate synthase (glutamine-hydrolysing) (EC 6.3.5.5), encoded by WP_028528770.1 and WP_028528771.1.

Subsystem: Arginine and proline metabolism